A KEGG organism pathway
Organism: Halomonas qaidamensis (Prokaryotes > Bacteria > other Gammaproteobacteria > Halomonas)
Genes are placed on KEGG's reference pathway by orthology. The organism may not use every step.

Reaction sequence 1
Step 1: Acetyl-[acyl-carrier protein] + Malonyl-[acyl-carrier protein] => Acetoacetyl-[acp]. Acetyl-[acyl-carrier protein] + Malonyl-[acyl-carrier protein] <=> Acetoacetyl-[acp] + CO2 + Acyl-carrier protein (R04355, EC 2.3.1.179, 2.3.1.41). Catalysed by 3-oxoacyl-[acyl-carrier-protein] synthase I: fabB (K1Y77_00700); 3-oxoacyl-[acyl-carrier-protein] synthase II: fabF (K1Y77_09865).
Step 2: Acetoacetyl-[acp] => (3R)-3-Hydroxybutanoyl-[acyl-carrier protein]. (3R)-3-Hydroxybutanoyl-[acyl-carrier protein] + NADP+ <=> Acetoacetyl-[acp] + NADPH + H+ (R04533, EC 1.1.1.100). Catalysed by 3-oxoacyl-[acyl-carrier protein] reductase: K1Y77_09190, fabG (K1Y77_09875).
Step 3: (3R)-3-Hydroxybutanoyl-[acyl-carrier protein] => But-2-enoyl-[acyl-carrier protein]. (3R)-3-Hydroxybutanoyl-[acyl-carrier protein] <=> But-2-enoyl-[acyl-carrier protein] + H2O (R04428, EC 4.2.1.59). Catalysed by 3-hydroxyacyl-[acyl-carrier protein] dehydratase / trans-2-decenoyl-[acyl-carrier protein] isomerase: fabA (K1Y77_00705); 3-hydroxyacyl-[acyl-carrier-protein] dehydratase: fabZ (K1Y77_13930).
Step 4: But-2-enoyl-[acyl-carrier protein] => Butyryl-[acp]. Butyryl-[acp] + NAD+ <=> But-2-enoyl-[acyl-carrier protein] + NADH + H+ (R04429, EC 1.3.1.9). Catalysed by enoyl-[acyl-carrier protein] reductase I: fabI (K1Y77_09230); enoyl-[acyl-carrier protein] reductase / trans-2-enoyl-CoA reductase (NAD+): K1Y77_12395. Alternatively: Butyryl-[acp] + NADP+ <=> But-2-enoyl-[acyl-carrier protein] + NADPH + H+ (R04430, EC 1.3.1.10). Catalysed by enoyl-[acyl-carrier protein] reductase I: fabI.
Step 5: Butyryl-[acp] + Malonyl-[acyl-carrier protein] => 3-Oxohexanoyl-[acp]. Butyryl-[acp] + Malonyl-[acyl-carrier protein] <=> 3-Oxohexanoyl-[acp] + CO2 + Acyl-carrier protein (R04952, EC 2.3.1.179, 2.3.1.41). Catalysed by 3-oxoacyl-[acyl-carrier-protein] synthase I: fabB; 3-oxoacyl-[acyl-carrier-protein] synthase II: fabF.
Step 6: 3-Oxohexanoyl-[acp] => (3R)-3-Hydroxyhexanoyl-[acyl-carrier protein]. (3R)-3-Hydroxyhexanoyl-[acyl-carrier protein] + NADP+ <=> 3-Oxohexanoyl-[acp] + NADPH + H+ (R04953, EC 1.1.1.100). Catalysed by 3-oxoacyl-[acyl-carrier protein] reductase: K1Y77_09190, fabG.
Step 7: (3R)-3-Hydroxyhexanoyl-[acyl-carrier protein] => trans-Hex-2-enoyl-[acp]. (3R)-3-Hydroxyhexanoyl-[acyl-carrier protein] <=> trans-Hex-2-enoyl-[acp] + H2O (R04954, EC 4.2.1.59). Catalysed by 3-hydroxyacyl-[acyl-carrier protein] dehydratase / trans-2-decenoyl-[acyl-carrier protein] isomerase: fabA; 3-hydroxyacyl-[acyl-carrier-protein] dehydratase: fabZ.
Step 8: trans-Hex-2-enoyl-[acp] => Hexanoyl-[acp]. Hexanoyl-[acp] + NAD+ <=> trans-Hex-2-enoyl-[acp] + NADH + H+ (R04955, EC 1.3.1.9). Catalysed by enoyl-[acyl-carrier protein] reductase I: fabI; enoyl-[acyl-carrier protein] reductase / trans-2-enoyl-CoA reductase (NAD+): K1Y77_12395. Alternatively: Hexanoyl-[acp] + NADP+ <=> trans-Hex-2-enoyl-[acp] + NADPH + H+ (R04956, EC 1.3.1.10). Catalysed by enoyl-[acyl-carrier protein] reductase I: fabI.
Step 9: Hexanoyl-[acp] + Malonyl-[acyl-carrier protein] => 3-Oxooctanoyl-[acp]. Hexanoyl-[acp] + Malonyl-[acyl-carrier protein] <=> 3-Oxooctanoyl-[acp] + CO2 + Acyl-carrier protein (R04957, EC 2.3.1.179, 2.3.1.41). Catalysed by 3-oxoacyl-[acyl-carrier-protein] synthase I: fabB; 3-oxoacyl-[acyl-carrier-protein] synthase II: fabF.
Step 10: 3-Oxooctanoyl-[acp] => (3R)-3-Hydroxyoctanoyl-[acyl-carrier protein]. (3R)-3-Hydroxyoctanoyl-[acyl-carrier protein] + NADP+ <=> 3-Oxooctanoyl-[acp] + NADPH + H+ (R04536, EC 1.1.1.100). Catalysed by 3-oxoacyl-[acyl-carrier protein] reductase: K1Y77_09190, fabG.
Step 11: (3R)-3-Hydroxyoctanoyl-[acyl-carrier protein] => trans-Oct-2-enoyl-[acp]. (3R)-3-Hydroxyoctanoyl-[acyl-carrier protein] <=> trans-Oct-2-enoyl-[acp] + H2O (R04537, EC 4.2.1.59). Catalysed by 3-hydroxyacyl-[acyl-carrier protein] dehydratase / trans-2-decenoyl-[acyl-carrier protein] isomerase: fabA; 3-hydroxyacyl-[acyl-carrier-protein] dehydratase: fabZ.
Step 12: trans-Oct-2-enoyl-[acp] => Octanoyl-[acp]. Octanoyl-[acp] + NAD+ <=> trans-Oct-2-enoyl-[acp] + NADH + H+ (R04958, EC 1.3.1.9). Catalysed by enoyl-[acyl-carrier protein] reductase I: fabI; enoyl-[acyl-carrier protein] reductase / trans-2-enoyl-CoA reductase (NAD+): K1Y77_12395. Alternatively: Octanoyl-[acp] + NADP+ <=> trans-Oct-2-enoyl-[acp] + NADPH + H+ (R04959, EC 1.3.1.10). Catalysed by enoyl-[acyl-carrier protein] reductase I: fabI.
Step 13: Octanoyl-[acp] + Malonyl-[acyl-carrier protein] => 3-Oxodecanoyl-[acp]. Octanoyl-[acp] + Malonyl-[acyl-carrier protein] <=> 3-Oxodecanoyl-[acp] + CO2 + Acyl-carrier protein (R04960, EC 2.3.1.179, 2.3.1.41). Catalysed by 3-oxoacyl-[acyl-carrier-protein] synthase I: fabB; 3-oxoacyl-[acyl-carrier-protein] synthase II: fabF.
Step 14: 3-Oxodecanoyl-[acp] => (3R)-3-Hydroxydecanoyl-[acyl-carrier protein]. (3R)-3-Hydroxydecanoyl-[acyl-carrier protein] + NADP+ <=> 3-Oxodecanoyl-[acp] + NADPH (R04534, EC 1.1.1.100). Catalysed by 3-oxoacyl-[acyl-carrier protein] reductase: K1Y77_09190, fabG.
Step 15: (3R)-3-Hydroxydecanoyl-[acyl-carrier protein] => trans-Dec-2-enoyl-[acp]. (3R)-3-Hydroxydecanoyl-[acyl-carrier protein] <=> trans-Dec-2-enoyl-[acp] + H2O (R04535, EC 4.2.1.59). Catalysed by 3-hydroxyacyl-[acyl-carrier protein] dehydratase / trans-2-decenoyl-[acyl-carrier protein] isomerase: fabA; 3-hydroxyacyl-[acyl-carrier-protein] dehydratase: fabZ.
Step 16: trans-Dec-2-enoyl-[acp] => Decanoyl-[acp]. Decanoyl-[acp] + NAD+ <=> trans-Dec-2-enoyl-[acp] + NADH + H+ (R04961, EC 1.3.1.9). Catalysed by enoyl-[acyl-carrier protein] reductase I: fabI; enoyl-[acyl-carrier protein] reductase / trans-2-enoyl-CoA reductase (NAD+): K1Y77_12395. Alternatively: Decanoyl-[acp] + NADP+ <=> trans-Dec-2-enoyl-[acp] + NADPH + H+ (R04962, EC 1.3.1.10). Catalysed by enoyl-[acyl-carrier protein] reductase I: fabI.
Step 17: Decanoyl-[acp] + Malonyl-[acyl-carrier protein] => 3-Oxododecanoyl-[acp]. Decanoyl-[acp] + Malonyl-[acyl-carrier protein] <=> 3-Oxododecanoyl-[acp] + CO2 + Acyl-carrier protein (R04963, EC 2.3.1.179, 2.3.1.41). Catalysed by 3-oxoacyl-[acyl-carrier-protein] synthase I: fabB; 3-oxoacyl-[acyl-carrier-protein] synthase II: fabF.
Step 18: 3-Oxododecanoyl-[acp] => (3R)-3-Hydroxydodecanoyl-[acyl-carrier protein]. (3R)-3-Hydroxydodecanoyl-[acyl-carrier protein] + NADP+ <=> 3-Oxododecanoyl-[acp] + NADPH + H+ (R04964, EC 1.1.1.100). Catalysed by 3-oxoacyl-[acyl-carrier protein] reductase: K1Y77_09190, fabG.
Step 19: (3R)-3-Hydroxydodecanoyl-[acyl-carrier protein] => trans-Dodec-2-enoyl-[acp]. (3R)-3-Hydroxydodecanoyl-[acyl-carrier protein] <=> trans-Dodec-2-enoyl-[acp] + H2O (R04965, EC 4.2.1.59). Catalysed by 3-hydroxyacyl-[acyl-carrier protein] dehydratase / trans-2-decenoyl-[acyl-carrier protein] isomerase: fabA; 3-hydroxyacyl-[acyl-carrier-protein] dehydratase: fabZ.
Step 20: trans-Dodec-2-enoyl-[acp] => Dodecanoyl-[acyl-carrier protein]. Dodecanoyl-[acyl-carrier protein] + NAD+ <=> trans-Dodec-2-enoyl-[acp] + NADH + H+ (R04724, EC 1.3.1.9). Catalysed by enoyl-[acyl-carrier protein] reductase I: fabI; enoyl-[acyl-carrier protein] reductase / trans-2-enoyl-CoA reductase (NAD+): K1Y77_12395. Alternatively: Dodecanoyl-[acyl-carrier protein] + NADP+ <=> trans-Dodec-2-enoyl-[acp] + NADPH + H+ (R04725, EC 1.3.1.10). Catalysed by enoyl-[acyl-carrier protein] reductase I: fabI.
Step 21: Dodecanoyl-[acyl-carrier protein] + Malonyl-[acyl-carrier protein] => 3-Oxotetradecanoyl-[acp]. Dodecanoyl-[acyl-carrier protein] + Malonyl-[acyl-carrier protein] <=> 3-Oxotetradecanoyl-[acp] + CO2 + Acyl-carrier protein (R04726, EC 2.3.1.179, 2.3.1.41). Catalysed by 3-oxoacyl-[acyl-carrier-protein] synthase I: fabB; 3-oxoacyl-[acyl-carrier-protein] synthase II: fabF.
Step 22: 3-Oxotetradecanoyl-[acp] => (3R)-3-Hydroxytetradecanoyl-[acyl-carrier protein]. (3R)-3-Hydroxytetradecanoyl-[acyl-carrier protein] + NADP+ <=> 3-Oxotetradecanoyl-[acp] + NADPH + H+ (R04566, EC 1.1.1.100). Catalysed by 3-oxoacyl-[acyl-carrier protein] reductase: K1Y77_09190, fabG.
Step 23: (3R)-3-Hydroxytetradecanoyl-[acyl-carrier protein] => trans-Tetradec-2-enoyl-[acp]. (3R)-3-Hydroxytetradecanoyl-[acyl-carrier protein] <=> trans-Tetradec-2-enoyl-[acp] + H2O (R04568, EC 4.2.1.59). Catalysed by 3-hydroxyacyl-[acyl-carrier protein] dehydratase / trans-2-decenoyl-[acyl-carrier protein] isomerase: fabA; 3-hydroxyacyl-[acyl-carrier-protein] dehydratase: fabZ.
Step 24: trans-Tetradec-2-enoyl-[acp] => Tetradecanoyl-[acp]. Tetradecanoyl-[acp] + NAD+ <=> trans-Tetradec-2-enoyl-[acp] + NADH + H+ (R04966, EC 1.3.1.9). Catalysed by enoyl-[acyl-carrier protein] reductase I: fabI; enoyl-[acyl-carrier protein] reductase / trans-2-enoyl-CoA reductase (NAD+): K1Y77_12395. Alternatively: Tetradecanoyl-[acp] + NADP+ <=> trans-Tetradec-2-enoyl-[acp] + NADPH + H+ (R04967, EC 1.3.1.10). Catalysed by enoyl-[acyl-carrier protein] reductase I: fabI.
Step 25: Tetradecanoyl-[acp] + Malonyl-[acyl-carrier protein] => 3-Oxohexadecanoyl-[acp]. Tetradecanoyl-[acp] + Malonyl-[acyl-carrier protein] <=> 3-Oxohexadecanoyl-[acp] + CO2 + Acyl-carrier protein (R04968, EC 2.3.1.179, 2.3.1.41). Catalysed by 3-oxoacyl-[acyl-carrier-protein] synthase I: fabB; 3-oxoacyl-[acyl-carrier-protein] synthase II: fabF.
Step 26: 3-Oxohexadecanoyl-[acp] => (3R)-3-Hydroxypalmitoyl-[acyl-carrier protein]. (3R)-3-Hydroxypalmitoyl-[acyl-carrier protein] + NADP+ <=> 3-Oxohexadecanoyl-[acp] + NADPH + H+ (R04543, EC 1.1.1.100). Catalysed by 3-oxoacyl-[acyl-carrier protein] reductase: K1Y77_09190, fabG.
Step 27: (3R)-3-Hydroxypalmitoyl-[acyl-carrier protein] => trans-Hexadec-2-enoyl-[acp]. (3R)-3-Hydroxypalmitoyl-[acyl-carrier protein] <=> trans-Hexadec-2-enoyl-[acp] + H2O (R04544, EC 4.2.1.59). Catalysed by 3-hydroxyacyl-[acyl-carrier protein] dehydratase / trans-2-decenoyl-[acyl-carrier protein] isomerase: fabA; 3-hydroxyacyl-[acyl-carrier-protein] dehydratase: fabZ.
Step 28: trans-Hexadec-2-enoyl-[acp] => Hexadecanoyl-[acp]. Hexadecanoyl-[acp] + NAD+ <=> trans-Hexadec-2-enoyl-[acp] + NADH + H+ (R04969, EC 1.3.1.9). Catalysed by enoyl-[acyl-carrier protein] reductase I: fabI; enoyl-[acyl-carrier protein] reductase / trans-2-enoyl-CoA reductase (NAD+): K1Y77_12395. Alternatively: Hexadecanoyl-[acp] + NADP+ <=> trans-Hexadec-2-enoyl-[acp] + NADPH + H+ (R04970, EC 1.3.1.10). Catalysed by enoyl-[acyl-carrier protein] reductase I: fabI.

Reaction sequence 2 (genes listed for only part of it)
Step 1: Palmitoyl-CoA => trans-Hexadec-2-enoyl-CoA. Palmitoyl-CoA + FAD <=> trans-Hexadec-2-enoyl-CoA + FADH2 (R01279, EC 1.3.8.8, 1.3.99.-). Catalysed by long-chain-acyl-CoA dehydrogenase: K1Y77_06135; acyl-CoA dehydrogenase: K1Y77_09320.
Step 2: trans-Hexadec-2-enoyl-CoA <=> (S)-3-Hydroxyhexadecanoyl-CoA. (S)-3-Hydroxyhexadecanoyl-CoA <=> trans-Hexadec-2-enoyl-CoA + H2O (R04738, EC 4.2.1.17). Catalysed by enoyl-CoA hydratase: K1Y77_14835; 3-hydroxyacyl-CoA dehydrogenase / enoyl-CoA hydratase / 3-hydroxybutyryl-CoA epimerase / enoyl-CoA isomerase: fadB (K1Y77_06180).
Step 3: (S)-3-Hydroxyhexadecanoyl-CoA <=> 3-Oxopalmitoyl-CoA. (S)-3-Hydroxyhexadecanoyl-CoA + NAD+ <=> 3-Oxopalmitoyl-CoA + NADH + H+ (R04737, EC 1.1.1.35). Catalysed by 3-hydroxyacyl-CoA dehydrogenase / enoyl-CoA hydratase / 3-hydroxybutyryl-CoA epimerase / enoyl-CoA isomerase: fadB.
Step 4: 3-Oxopalmitoyl-CoA <=> Tetradecanoyl-CoA + Acetyl-CoA. Tetradecanoyl-CoA + Acetyl-CoA <=> CoA + 3-Oxopalmitoyl-CoA (R03991, EC 2.3.1.16). Catalysed by acetyl-CoA acyltransferase: K1Y77_01300, fadA (K1Y77_06185).
Step 5: Tetradecanoyl-CoA => trans-Tetradec-2-enoyl-CoA. Tetradecanoyl-CoA + FAD <=> trans-Tetradec-2-enoyl-CoA + FADH2 (R03990, EC 1.3.8.8, 1.3.99.-). Catalysed by long-chain-acyl-CoA dehydrogenase: K1Y77_06135; acyl-CoA dehydrogenase: K1Y77_09320.
Step 6: trans-Tetradec-2-enoyl-CoA <=> (S)-3-Hydroxytetradecanoyl-CoA. (S)-3-Hydroxytetradecanoyl-CoA <=> trans-Tetradec-2-enoyl-CoA + H2O (R04740, EC 4.2.1.17). Catalysed by enoyl-CoA hydratase: K1Y77_14835; 3-hydroxyacyl-CoA dehydrogenase / enoyl-CoA hydratase / 3-hydroxybutyryl-CoA epimerase / enoyl-CoA isomerase: fadB.
Step 7: (S)-3-Hydroxytetradecanoyl-CoA <=> 3-Oxotetradecanoyl-CoA. (S)-3-Hydroxytetradecanoyl-CoA + NAD+ <=> 3-Oxotetradecanoyl-CoA + NADH (R04739, EC 1.1.1.35). Catalysed by 3-hydroxyacyl-CoA dehydrogenase / enoyl-CoA hydratase / 3-hydroxybutyryl-CoA epimerase / enoyl-CoA isomerase: fadB.
Step 8: 3-Oxotetradecanoyl-CoA <=> Lauroyl-CoA + Acetyl-CoA. Lauroyl-CoA + Acetyl-CoA <=> CoA + 3-Oxotetradecanoyl-CoA (R03858, EC 2.3.1.16). Catalysed by acetyl-CoA acyltransferase: K1Y77_01300, fadA.
Step 9: Lauroyl-CoA => 2-trans-Dodecenoyl-CoA. Lauroyl-CoA + FAD <=> 2-trans-Dodecenoyl-CoA + FADH2 (R03857, EC 1.3.8.8, 1.3.99.-). Catalysed by long-chain-acyl-CoA dehydrogenase: K1Y77_06135; acyl-CoA dehydrogenase: K1Y77_09320.
Step 10: 2-trans-Dodecenoyl-CoA <=> (S)-3-Hydroxydodecanoyl-CoA. (S)-3-Hydroxydodecanoyl-CoA <=> 2-trans-Dodecenoyl-CoA + H2O (R04170, EC 4.2.1.17). Catalysed by enoyl-CoA hydratase: K1Y77_14835; 3-hydroxyacyl-CoA dehydrogenase / enoyl-CoA hydratase / 3-hydroxybutyryl-CoA epimerase / enoyl-CoA isomerase: fadB.
Step 11: (S)-3-Hydroxydodecanoyl-CoA <=> 3-Oxododecanoyl-CoA. (S)-3-Hydroxydodecanoyl-CoA + NAD+ <=> 3-Oxododecanoyl-CoA + NADH + H+ (R04741, EC 1.1.1.35). Catalysed by 3-hydroxyacyl-CoA dehydrogenase / enoyl-CoA hydratase / 3-hydroxybutyryl-CoA epimerase / enoyl-CoA isomerase: fadB.
Step 12: 3-Oxododecanoyl-CoA <=> Decanoyl-CoA + Acetyl-CoA. Decanoyl-CoA + Acetyl-CoA <=> CoA + 3-Oxododecanoyl-CoA (R04742, EC 2.3.1.16). Catalysed by acetyl-CoA acyltransferase: K1Y77_01300, fadA.
Step 13: Decanoyl-CoA => trans-Dec-2-enoyl-CoA. Decanoyl-CoA + FAD <=> trans-Dec-2-enoyl-CoA + FADH2 (R04754, EC 1.3.8.8, 1.3.99.-). Catalysed by long-chain-acyl-CoA dehydrogenase: K1Y77_06135; acyl-CoA dehydrogenase: K1Y77_09320.
Step 14: trans-Dec-2-enoyl-CoA <=> (S)-Hydroxydecanoyl-CoA. (S)-Hydroxydecanoyl-CoA <=> trans-Dec-2-enoyl-CoA + H2O (R04744, EC 4.2.1.17). Catalysed by enoyl-CoA hydratase: K1Y77_14835; 3-hydroxyacyl-CoA dehydrogenase / enoyl-CoA hydratase / 3-hydroxybutyryl-CoA epimerase / enoyl-CoA isomerase: fadB.
Step 15: (S)-Hydroxydecanoyl-CoA <=> 3-Oxodecanoyl-CoA. Reaction R04743. No gene is listed for this step.
Step 16: 3-Oxodecanoyl-CoA <=> Octanoyl-CoA + Acetyl-CoA. Octanoyl-CoA + Acetyl-CoA <=> CoA + 3-Oxodecanoyl-CoA (R03778, EC 2.3.1.16). Catalysed by acetyl-CoA acyltransferase: K1Y77_01300, fadA.
Step 17: Octanoyl-CoA => trans-Oct-2-enoyl-CoA. Octanoyl-CoA + FAD <=> trans-Oct-2-enoyl-CoA + FADH2 (R03777, EC 1.3.8.8, 1.3.99.-). Catalysed by long-chain-acyl-CoA dehydrogenase: K1Y77_06135; acyl-CoA dehydrogenase: K1Y77_09320.
Step 18: trans-Oct-2-enoyl-CoA <=> (S)-3-Hydroxyoctanoyl-CoA. (S)-3-Hydroxyoctanoyl-CoA <=> trans-Oct-2-enoyl-CoA + H2O (R04746, EC 4.2.1.17). Catalysed by enoyl-CoA hydratase: K1Y77_14835; 3-hydroxyacyl-CoA dehydrogenase / enoyl-CoA hydratase / 3-hydroxybutyryl-CoA epimerase / enoyl-CoA isomerase: fadB.
Step 19: (S)-3-Hydroxyoctanoyl-CoA <=> 3-Oxooctanoyl-CoA. (S)-3-Hydroxyoctanoyl-CoA + NAD+ <=> 3-Oxooctanoyl-CoA + NADH + H+ (R04745, EC 1.1.1.35). Catalysed by 3-hydroxyacyl-CoA dehydrogenase / enoyl-CoA hydratase / 3-hydroxybutyryl-CoA epimerase / enoyl-CoA isomerase: fadB.
Step 20: 3-Oxooctanoyl-CoA <=> Hexanoyl-CoA + Acetyl-CoA. Hexanoyl-CoA + Acetyl-CoA <=> CoA + 3-Oxooctanoyl-CoA (R04747, EC 2.3.1.16). Catalysed by acetyl-CoA acyltransferase: K1Y77_01300, fadA.
Step 21: Hexanoyl-CoA => trans-Hex-2-enoyl-CoA. Hexanoyl-CoA + FAD <=> trans-Hex-2-enoyl-CoA + FADH2 (R04751, EC 1.3.8.8, 1.3.99.-). Catalysed by long-chain-acyl-CoA dehydrogenase: K1Y77_06135; acyl-CoA dehydrogenase: K1Y77_09320.
Step 22: trans-Hex-2-enoyl-CoA <=> (S)-Hydroxyhexanoyl-CoA. (S)-Hydroxyhexanoyl-CoA <=> trans-Hex-2-enoyl-CoA + H2O (R04749, EC 4.2.1.17). Catalysed by enoyl-CoA hydratase: K1Y77_14835; 3-hydroxyacyl-CoA dehydrogenase / enoyl-CoA hydratase / 3-hydroxybutyryl-CoA epimerase / enoyl-CoA isomerase: fadB.
Step 23: (S)-Hydroxyhexanoyl-CoA <=> 3-Oxohexanoyl-CoA. (S)-Hydroxyhexanoyl-CoA + NAD+ <=> 3-Oxohexanoyl-CoA + NADH + H+ (R04748, EC 1.1.1.35). Catalysed by 3-hydroxyacyl-CoA dehydrogenase / enoyl-CoA hydratase / 3-hydroxybutyryl-CoA epimerase / enoyl-CoA isomerase: fadB.
Step 24: 3-Oxohexanoyl-CoA <=> Butanoyl-CoA + Acetyl-CoA. Acetyl-CoA + Butanoyl-CoA <=> CoA + 3-Oxohexanoyl-CoA (R01177, EC 2.3.1.16, 2.3.1.9). Catalysed by acetyl-CoA C-acetyltransferase: K1Y77_01520, K1Y77_06040, bktB (K1Y77_06140); acetyl-CoA acyltransferase: K1Y77_01300, fadA.
Step 25: Butanoyl-CoA <=> Crotonoyl-CoA. Butanoyl-CoA + FAD <=> FADH2 + Crotonoyl-CoA (R01175, EC 1.3.99.-). Catalysed by acyl-CoA dehydrogenase: K1Y77_09320.
Step 26: Crotonoyl-CoA <=> (S)-3-Hydroxybutanoyl-CoA. (S)-3-Hydroxybutanoyl-CoA <=> Crotonoyl-CoA + H2O (R03026, EC 4.2.1.17). Catalysed by enoyl-CoA hydratase: K1Y77_14835; 3-hydroxyacyl-CoA dehydrogenase / enoyl-CoA hydratase / 3-hydroxybutyryl-CoA epimerase / enoyl-CoA isomerase: fadB.
Step 27: (S)-3-Hydroxybutanoyl-CoA <=> Acetoacetyl-CoA. (S)-3-Hydroxybutanoyl-CoA + NAD+ <=> Acetoacetyl-CoA + NADH + H+ (R01975, EC 1.1.1.35). Catalysed by 3-hydroxyacyl-CoA dehydrogenase / enoyl-CoA hydratase / 3-hydroxybutyryl-CoA epimerase / enoyl-CoA isomerase: fadB.
Step 28: Acetoacetyl-CoA <=> Acetyl-CoA. 2 Acetyl-CoA <=> CoA + Acetoacetyl-CoA (R00238, EC 2.3.1.16, 2.3.1.9). Catalysed by acetyl-CoA C-acetyltransferase: K1Y77_01520, K1Y77_06040, bktB; acetyl-CoA acyltransferase: K1Y77_01300, fadA.

Reaction sequence 3 (genes listed for only part of it)
Step 1: Acetyl-CoA => Malonyl-CoA. ATP + Acetyl-CoA + HCO3- <=> ADP + Orthophosphate + Malonyl-CoA (R00742, EC 6.4.1.2). Catalysed by acetyl-CoA carboxylase, biotin carboxylase subunit: accC (K1Y77_09125); acetyl-CoA carboxylase carboxyl transferase subunit alpha: accA (K1Y77_13905); acetyl-CoA carboxylase carboxyl transferase subunit beta: accD (K1Y77_07240); acetyl-CoA carboxylase biotin carboxyl carrier protein: accB (K1Y77_09120).
Step 2: Malonyl-CoA => Malonyl-[acyl-carrier protein]. Malonyl-CoA + Acyl-carrier protein <=> CoA + Malonyl-[acyl-carrier protein] (R01626, EC 2.3.1.39). Catalysed by [acyl-carrier-protein] S-malonyltransferase: fabD (K1Y77_09880).
Step 3: From the substrate of step 1: Acetyl-CoA => Acetyl-[acyl-carrier protein]. Reaction R01624. No gene is listed for this step.
Step 4: Acetyl-[acyl-carrier protein] + Malonyl-[acyl-carrier protein] => Acetoacetyl-[acp]. Reaction R04355 (fabB, fabF), as in step 1 of reaction sequence 1.
  Alternative to steps 3-4: Acetyl-CoA + Malonyl-[acyl-carrier protein] => Acetoacetyl-[acp]. Acetyl-CoA + Malonyl-[acyl-carrier protein] <=> Acetoacetyl-[acp] + CoA + CO2 (R10707, EC 2.3.1.180). Catalysed by acetoacetyl-[acyl-carrier protein] synthase: K1Y77_02700.

Further reactions
  Hexadecanoic acid => Palmitoyl-CoA. ATP + Hexadecanoic acid + CoA <=> AMP + Palmitoyl-CoA + Diphosphate (R01280, EC 6.2.1.3). Catalysed by long-chain-fatty-acid---CoA ligase: K1Y77_05920.
  Hexadecanoyl-[acp] => 3-Oxostearoyl-[acp]. Hexadecanoyl-[acp] + Malonyl-[acyl-carrier protein] <=> 3-Oxostearoyl-[acp] + Acyl-carrier protein + CO2 (R07762, EC 2.3.1.179, 2.3.1.41). Catalysed by 3-oxoacyl-[acyl-carrier-protein] synthase I: fabB; 3-oxoacyl-[acyl-carrier-protein] synthase II: fabF.
  3-Oxostearoyl-[acp] => (3R)-3-Hydroxyoctadecanoyl-[acyl-carrier protein]. 3-Oxostearoyl-[acp] + NADPH + H+ <=> (3R)-3-Hydroxyoctadecanoyl-[acyl-carrier protein] + NADP+ (R07763, EC 1.1.1.100). Catalysed by 3-oxoacyl-[acyl-carrier protein] reductase: K1Y77_09190, fabG.
  (3R)-3-Hydroxyoctadecanoyl-[acyl-carrier protein] => (2E)-Octadecenoyl-[acp]. (3R)-3-Hydroxyoctadecanoyl-[acyl-carrier protein] <=> (2E)-Octadecenoyl-[acp] + H2O (R07764, EC 2.3.1.-, 4.2.1.-). Catalysed by 3-hydroxyacyl-[acyl-carrier-protein] dehydratase: fabZ.
  (2E)-Octadecenoyl-[acp] => Octadecanoyl-[acyl-carrier protein]. (2E)-Octadecenoyl-[acp] + NADH + H+ <=> Octadecanoyl-[acyl-carrier protein] + NAD+ (R07765, EC 1.3.1.9). Catalysed by enoyl-[acyl-carrier protein] reductase I: fabI.

Name of this pathway: Fatty acid metabolism - Halomonas qaidamensis
KEGG pathway hqd01212
Class: Pathway map

Modules complete in this genome
  beta-Oxidation, acyl-CoA synthesis (M00086)
  Fatty acid biosynthesis, initiation (M00082)
  Fatty acid biosynthesis, elongation (M00083)
  beta-Oxidation (M00087)
